Cardiolipin Biosynthesis CL(18:2(9Z,12Z)/22:5(4Z,7Z,10Z,13Z,16Z)/14:0/18:1(9Z)) (SMP0296597)

Organism: Mus musculus
Category: Metabolite Pathway / Metabolic

Summary
Cardiolipin (CL) is an important component of the inner mitochondrial membrane where it constitutes about 20% of the total lipid composition. It is essential for the optimal function of numerous enzymes that are involved in mitochondrial energy metabolism (Wikipedia). Cardiolipin biosynthesis occurs mainly in the mitochondria, but there also exists an alternative synthesis route for CDP-diacylglycerol that takes place in the endoplasmic reticulum. This second route may supplement this pathway. All membrane-localized enzymes are coloured dark green in the image. First, dihydroxyacetone phosphate (or glycerone phosphate) from glycolysis is used by the cytosolic enzyme glycerol-3-phosphate dehydrogenase [NAD(+)] to synthesize sn-glycerol 3-phosphate. Second, the mitochondrial outer membrane enzyme glycerol-3-phosphate acyltransferase esterifies an acyl-group to the sn-1 position of sn-glycerol 3-phosphate to form 1-acyl-sn-glycerol 3-phosphate (lysophosphatidic acid or LPA). Third, the enzyme 1-acyl-sn-glycerol-3-phosphate acyltransferase converts LPA into phosphatidic acid (PA or 1,2-diacyl-sn-glycerol 3-phosphate) by esterifying an acyl-group to the sn-2 position of the glycerol backbone. PA is then transferred to the inner mitochondrial membrane to continue cardiolipin synthesis. Fourth, magnesium-dependent phosphatidate cytidylyltransferase catalyzes the conversion of PA into CDP-diacylglycerol. Fifth, CDP-diacylglycerol--glycerol-3-phosphate 3-phosphatidyltransferase synthesizes phosphatidylglycerophosphate (PGP). Sixth, phosphatidylglycerophosphatase and protein-tyrosine phosphatase dephosphorylates PGP to form phosphatidylglycerol (PG). Last, cardiolipin synthase catalyzes the synthesis of cardiolipin by transferring a phosphatidyl group from a second CDP-diacylglycerol to PG. It requires a divalent metal cation cofactor.

References
PMID 3027100, PMID 3755721, PMID 3015943, PMID 1721057, PMID 16682971, PMID 16141072